One subsystem of 28116.0 (lanl/friendlyNets), a genome-scale metabolic model of Bacteroides ovatus: 13 reactions and 17 genes.
The model file names no subsystems; reactions are grouped by the subsystem or pathway that their identifiers have in BiGG, VMH, KEGG or MetaCyc, so a group may be only a fragment of its pathway.

1. ATP:oxaloacetate carboxy-lyase (transphosphorylating;phosphoenolpyruvate-forming), EC 4.1.1.49
   Oxaloacetate + ATP → CO2 + Phosphoenolpyruvate + ADP  (cytosol)
   Genes: QRQ58926.1

2. 2-phospho-D-glycerate hydro-lyase (phosphoenolpyruvate-forming), EC 4.2.1.11
   2-Phospho-D-glycerate ⇌ H2O + Phosphoenolpyruvate  (cytosol)
   Genes: QRQ56148.1

3. Acetate:CoA ligase (ADP-forming), EC 6.2.1.13
   Acetate + ATP + CoA → ADP + Phosphate + Acetyl-CoA  (cytosol)
   Genes: QRQ54533.1

4. ATP:pyruvate 2-O-phosphotransferase, EC 2.7.1.40
   ATP + Pyruvate → ADP + Phosphoenolpyruvate + H+  (cytosol)
   Genes: QRQ54478.1

5. D-Glyceraldehyde-3-phosphate:NAD+ oxidoreductase(phosphorylating), EC 1.2.1.12, 1.2.1.59
   NAD + Phosphate + Glyceraldehyde3-phosphate ⇌ 1,3-Bisphospho-D-glycerate + NADH + H+  (cytosol)
   Genes: QRQ55925.1

6. ATP:3-phospho-D-glycerate 1-phosphotransferase, EC 2.7.2.3
   ATP + 3-Phosphoglycerate ⇌ ADP + 1,3-Bisphospho-D-glycerate  (cytosol)
   Genes: QRQ57953.1

7. beta-D-Glucose 6-phosphate ketol-isomerase, EC 5.3.1.9
   beta-D-Glucose 6-phosphate ⇌ D-fructose-6-phosphate  (cytosol)
   Genes: QRQ58351.1

8. D-glyceraldehyde-3-phosphate aldose-ketose-isomerase, EC 5.3.1.1
   Glyceraldehyde3-phosphate ⇌ Glycerone-phosphate  (cytosol)
   Genes: QRQ55472.1

9. 2-Phospho-D-glycerate 2,3-phosphomutase, EC 5.4.2.1, 5.4.2.11, 5.4.2.12
   2-Phospho-D-glycerate ⇌ 3-Phosphoglycerate  (cytosol)
   Genes: QRQ57919.1 or QRQ55030.1

10. pyruvate:thiamin diphosphate acetaldehydetransferase (decarboxylating), EC 1.2.4.1, 2.2.1.6, 4.1.1.1
   Pyruvate + TPP + H+ → 2-Hydroxyethyl-ThPP + CO2  (cytosol)
   Genes: QRQ58292.1 and QRQ58293.1

11. Acetate:CoA ligase (AMP-forming), EC 6.2.1.1
   ATP + CoA + Acetate → PPi + AMP + Acetyl-CoA + H+  (cytosol)
   Genes: QRQ55310.1

12. alpha-D-Glucose 1-phosphate 1,6-phosphomutase, EC 5.4.2.2, 5.4.2.5
   Glucose-1-phosphate ⇌ D-glucose-6-phosphate  (cytosol)
   Genes: QRQ57851.1

13. D-glucose 1-epimerase, EC 5.1.3.3
   D-Glucose ⇌ beta-D-Glucose  (cytosol)
   Genes: QRQ55113.1 or QRQ56553.1 or QRQ56557.1

Subsystem: Glycolysis / Gluconeogenesis